Cationic antimicrobial peptide (CAMP) resistance - Staphylococcus aureus subsp. aureus NCTC8325
KEGG pathway sao01503
Organism: Staphylococcus aureus subsp. aureus NCTC8325 (Prokaryotes > Bacteria > Bacilli > Staphylococcus)
The steps and any description are KEGG's general ones. This genome's genes are matched to them by orthology.
Class: Human Diseases > Drug resistance: antimicrobial

[Interactions and regulation (reference wiring, genes placed by orthology)]
SAOUHSC_02171 [sak] inhibits Defensin alpha-1.
Polymyxin B (INN) activates SAOUHSC_00666 [graS].
SAOUHSC_00666 [graS] activates SAOUHSC_00665 [graR].
SAOUHSC_00665 [graR] induces expression of SAOUHSC_00869 [dltA], SAOUHSC_00870 [dltB], SAOUHSC_00871 [dltC], SAOUHSC_00872 [dltD], SAOUHSC_01359 [mprF], SAOUHSC_00667 [vraF] and SAOUHSC_00668 [vraG].
SAOUHSC_00872 [dltD] binds SAOUHSC_00870 [dltB].
SAOUHSC_02971 [aur] inhibits LL-37.
SAOUHSC_00668 [vraG] binds SAOUHSC_00667 [vraF].
SAOUHSC_00871 [dltC] binds D-Alanine.

[Genes]
SAOUHSC_01739: hypothetical protein [K01448; EC 3.5.1.28]
SAOUHSC_01838: hypothetical protein [K04771; EC 3.4.21.107]
SAOUHSC_00666: hypothetical protein [K19077; EC 2.7.13.3]
SAOUHSC_00665: hypothetical protein [K19078]
SAOUHSC_00869: D-alanine--poly(phosphoribitol) ligase subunit 1 [K03367; EC 6.1.1.13]
SAOUHSC_00870: D-alanine transfer protein DltB [K03739]
SAOUHSC_00871: D-alanine--poly(phosphoribitol) ligase subunit 2 [K14188; EC 6.1.1.13]
SAOUHSC_00872: extramembranal protein [K03740]
SAOUHSC_01359: hypothetical protein [K14205; EC 2.3.2.3]
SAOUHSC_00667: ABC transporter ATP-binding protein [K19079]
SAOUHSC_00668: ABC transporter permease [K19080]
SAOUHSC_02171: staphylokinase [K14198]
SAOUHSC_02971: zinc metalloproteinase aureolysin [K01401; EC 3.4.24.29]

[Modules complete in this genome]
Cationic antimicrobial peptide (CAMP) resistance, dltABCD operon (M00725)
Cationic antimicrobial peptide (CAMP) resistance, lysyl-phosphatidylglycerol (L-PG) synthase MprF (M00726)
Cationic antimicrobial peptide (CAMP) resistance, VraFG transporter (M00730)
